Xenobiotics metabolism in Escherichia coli chi7122
Subsystem of AGORA2 Escherichia coli chi7122, a genome-scale metabolic model of Escherichia coli chi7122, version 2.01. It holds 35 reactions and 40 genes.

1. 2-Aryl-2-methylmalonate carboxy-lyase (AMMCL)
   2-Aryl-2-methylmalonate + H+ ⇌ 2-Arylpropionate + CO2  (cytosol)
   Genes: BN16_RS09895 or WP_001283499.1

2. alcophosphamide:NAD+ oxidoreductase (APOR)
   Aldophosphamide + H+ + NADH ⇌ Alcophosphamide + NAD+  (cytosol)
   Genes: BN16_RS04120 or BN16_RS19950 or WP_000855625.1 or WP_000737352.1 or BN16_RS15360 or BN16_RS14400 or BN16_RS00770

3. 2-carboxybenzaldehyde dehydrogenase (CBZALDDH)
   H2O + NAD+ + o-Formylbenzoic acid ⇌ 2 H+ + NADH + Phthalate  (cytosol)
   Genes: BN16_RS04850 or WP_001289163.1 or WP_000799956.1

4. Cyclohexylamine:oxygen oxidoreductase (deaminating) (CHAOR)
   Cyclohexylamine + H2O + O2 → Cyclohexanone + Hydrogen peroxide + Ammonium  (cytosol)
   Genes: WP_001094499.1 or BN16_RS08960

5. (1-Hydroxycyclohexan-1-yl)acetyl-CoA cyclohexanone-lyase (HCHACHL)
   (1-Hydroxycyclohexan-1-yl)acetyl-CoA ⇌ Acetyl-CoA + Cyclohexanone + H+  (cytosol)
   Genes: WP_001013496.1 or BN16_RS19820

6. cis-3-Chloro-2-propene-1-ol:NAD+ oxidoreductase (CLPOR)
   cis-3-Chloro-2-propene-1-ol + NAD+ ⇌ cis-3-Chloroallyl aldehyde + H+ + NADH  (cytosol)
   Genes: WP_000737352.1 or WP_000855625.1 or BN16_RS15360 or BN16_RS19950 or BN16_RS04120 or BN16_RS00770 or BN16_RS14400

7. Cephalosporin-C acetylhdrolase (CSPRNAH)
   Cephalosporin C + H2O ⇌ Acetate + Deacetylcephalosporin C + H+  (cytosol)
   Genes: WP_001296987.1

8. Malonyl-CoA:3,4-dichloroaniline N-malonyltransferase (DCAMT)
   3,4-Dichloroaniline + Malonyl-CoA ⇌ N-(3,4-Dichlorophenyl)-malonamate + CoA  (cytosol)
   Genes: BN16_RS14455 or WP_000187896.1

9. Dichloromethane chloride-lyase (chloride-hydrolysing) (DCMTHCL)
   Dichloromethane + H2O ⇌ 2 Hydrochloric Acid + formaldehyde  (cytosol)
   Genes: BN16_RS06655 or WP_000281680.1 or BN16_RS03090

10. formaldehyde:NAD+ oxidoreductase (mycothiol-formylating) (FALDOR)
   formaldehyde + Mycothiol + NAD+ ⇌ H+ + NADH + S-Formylmycothiol  (cytosol)
   Genes: WP_001289163.1 or WP_000799956.1 or BN16_RS04850

11. 5,6-dihydro-5-fluorouracil amidohydrolase (DHFUAH)
   5,6-Dihydro-5-fluorouracil + H2O ⇌ alpha-Fluoro-beta-ureidopropionic acid + H+  (cytosol)
   Genes: BN16_RS01350

12. 5-deoxy-5-fluorocytidine aminohydrolase (DOFCAH)
   5-Deoxy-5-fluorocytidine + H2O + H+ ⇌ 5-Deoxy-5-fluorouridine + Ammonium  (cytosol)
   Genes: BN16_RS19045

13. N-Formimino-L-aspartate iminohydrolase (FASPIH)
   H2O + N-Formimino-L-aspartate ⇌ N-Formyl-L-aspartate + Ammonium  (cytosol)
   Genes: BN16_RS19110

14. ATP:5-fluorodeoxyuridine 5-phosphotransferase (FDOUPT)
   5-Fluorodeoxyuridine + ATP ⇌ 5-Fluorodeoxyuridine monophosphate + ADP  (cytosol)
   Genes: WP_001173673.1

15. ATP:5-fluorouridine 5-phosphotransferase (FUDNPT)
   5-Fluorouridine + ATP ⇌ 5-Fluorouridine monophosphate + ADP  (cytosol)
   Genes: BN16_RS07990 or WP_000808373.1

16. 5-fluorouridine monophosphate:diphosphate phospho-alpha-D-ribosyl-transferase (FUMNPRT)
   5-Fluorouracil + H+ + 5-Phospho-alpha-D-ribose 1-diphosphate ⇌ 5-Fluorouridine monophosphate + Diphosphate  (cytosol)
   Genes: WP_000334220.1 or BN16_RS10405

17. ATP:guanidinoethyyl-methyl-phosphate phosphotransferase (GEMPPT)
   ATP + Guanidinoethyl methyl phosphate ⇌ ADP + H+ + N-Phosphoguanidinoethyl methyl phosphate  (cytosol)
   Genes: WP_000529576.1 or BN16_RS09330

18. 4-Hydroxybenzoylformate carboxy-lyase (HBZLFCL)
   4-Hydroxybenzoylformate + H+ ⇌ 4-Hydroxybenzaldehyde (iJN746) + CO2  (cytosol)
   Genes: BN16_RS12840

19. Trichloroethanol:NAD+ Oxidoreductase (HMR_7038), EC 1.1.1.1
   Chloral Hydrate + H+ + NADH → Trichloroethanol + H2O + NAD+  (cytosol)
   Genes: WP_000737352.1 or WP_000855625.1 or BN16_RS15360 or BN16_RS04120 or BN16_RS19950 or BN16_RS00770 or BN16_RS14400
   KEGG R07105

20. 4-Hydroxymethylsalicylaldehyde: NAD+ Oxidoreductase (HMSALDOR)
   2-Hydroxy-4-hydroxymethyl-benzaldehyde + H2O + NAD+ ⇌ 4-Hydroxymethylsalicylate + 2 H+ + NADH  (cytosol)
   Genes: BN16_RS04850 or WP_000799956.1 or WP_001289163.1

21. 1-Hydroxy-2-naphthaldehyde: NAD+ Oxidoreductase (HNALDOR)
   1-Hydroxy-2-naphthaldehyde + H2O + NAD+ ⇌ 1-Hydroxy-2-naphthoate + 2 H+ + NADH  (cytosol)
   Genes: WP_001289163.1 or WP_000799956.1 or BN16_RS04850

22. 2-hydroxy-6-oxocyclohexane-1-carbonyl-CoA hydrolase (decyclizing) (HOCHCCOAH)
   6-Oxo-2-hydroxycyclohexane-1-carboxyl-CoA + H2O ⇌ 3-Hydroxypimelyl-CoA + H+  (cytosol)
   Genes: WP_000425460.1 or BN16_RS11260 or BN16_RS19805

23. 4-hydroxy-5-phenyltetrahydro-1,3-oxazin-2-one:NAD+ oxidoreductase (HPTHOOR)
   4-Hydroxy-5-phenyltetrahydro-1,3-oxazin-2-one + NAD+ ⇌ 5-Phenyl-1,3-oxazinane-2,4-dione + H+ + NADH  (cytosol)
   Genes: BN16_RS04120 or BN16_RS19950 or WP_000855625.1 or WP_000737352.1 or BN16_RS15360 or BN16_RS14400 or BN16_RS00770

24. 3-Isopropylbut-3-enoyl-CoA thioesterase (IPBET)
   3-Isopropylbut-3-enoyl-CoA + H2O ⇌ 3-Isopropylbut-3-enoic acid + CoA + 2 H+  (cytosol)
   Genes: WP_000425460.1 or BN16_RS11260 or BN16_RS19805

25. 2-Ketocyclohexane-1-carboxyl-CoA Hydrolase (KCHCCOAH)
   2-Oxocyclohexane-1-carbonyl-CoA + H2O ⇌ 2 H+ + Pimeloyl-CoA  (cytosol)
   Genes: WP_000425460.1 or BN16_RS19805 or BN16_RS11260

26. ATP:5-methyldeoxycytidine-5-phosphate phosphotransferase (MDOCPPT)
   ATP + Deoxy-5-methylcytidylate ⇌ 5-Methyldeoxycytidine diphosphate + ADP  (cytosol)
   Genes: WP_000224573.1

27. 3-Methylsalicylaldehyde: NAD+ Oxidoreductase (MSALDOR)
   H2O + 2-Hydroxy-3-methylbenzaldehyde + NAD+ ⇌ 3-Methylsalicylate + 2 H+ + NADH  (cytosol)
   Genes: BN16_RS04850 or WP_001289163.1 or WP_000799956.1

28. 1-Naphthaldehyde: NAD+ Oxidoreductase (NPTHALDOR)
   1-Naphthaldehyde + H2O + NAD+ ⇌ alpha-Naphthoic acid + 2 H+ + NADH  (cytosol)
   Genes: BN16_RS04850 or WP_000799956.1 or WP_001289163.1

29. 2-Naphthaldehyde: NAD+ Oxidoreductase (NPTHLTOR)
   2-Naphthaldehyde + H2O + NAD+ ⇌ beta-Naphthoic acid + 2 H+ + NADH  (cytosol)
   Genes: BN16_RS04850 or WP_001289163.1 or WP_000799956.1

30. Penicillin hydrolase (PCNH)
   H2O + Penicillin ⇌ H+ + Penicilloic acid  (cytosol)
   Genes: BN16_RS01350

31. Penicillin G Hydrolase (PNCLNH)
   H2O + Penicillin G → Benzylpenicilloic acid + H+  (cytosol)
   Genes: BN16_RS01350

32. 2-phenyl-1,3-propanediol monocarbamate:NAD+ oxidoreductase (PPDMCOR)
   2-Phenyl-1,3-propanediol monocarbamate + NAD+ ⇌ 3-Carbamoyl-2-phenylpropionaldehyde + H+ + NADH  (cytosol)
   Genes: BN16_RS14400 or BN16_RS00770 or BN16_RS04120 or BN16_RS19950 or BN16_RS15360 or WP_000855625.1 or WP_000737352.1

33. trans-3-Chloro-2-propene-1-ol:NAD+ oxidoreductase (TCLPOR)
   NAD+ + trans-3-Chloro-2-propene-1-ol ⇌ H+ + NADH + trans-3-Chloroallyl aldehyde  (cytosol)
   Genes: BN16_RS14400 or BN16_RS00770 or BN16_RS19950 or BN16_RS04120 or WP_000855625.1 or WP_000737352.1 or BN16_RS15360

34. 6-thioinosine 5-monophosphate:NAD+ oxidoreductase (TIMNPOR)
   6-Thioinosine 5-monophosphate + H2O + NAD+ ⇌ 6-Thioxanthine 5-monophosphate + H+ + NADH  (cytosol)
   Genes: WP_001299507.1

35. ATP:viomycin O-phosphotransferase (VMCNPT)
   ATP + Viomycin ⇌ ADP + H+ + O-Phosphoviomycin  (cytosol)
   Genes: WP_000002907.1 or BN16_RS01940

Genes: BN16_RS09895, WP_001283499.1, BN16_RS04120, BN16_RS19950, WP_000855625.1, WP_000737352.1, BN16_RS15360, BN16_RS14400, BN16_RS00770, BN16_RS04850, WP_001289163.1, WP_000799956.1, WP_001094499.1, BN16_RS08960, WP_001296987.1, BN16_RS14455, WP_000187896.1, BN16_RS06655, WP_000281680.1, BN16_RS03090, BN16_RS01350, BN16_RS19045, BN16_RS19110, WP_001173673.1, BN16_RS07990, WP_000808373.1, WP_000334220.1, BN16_RS10405, WP_000529576.1, BN16_RS09330, BN16_RS12840, WP_001013496.1, BN16_RS19820, WP_000425460.1, BN16_RS11260, BN16_RS19805, WP_000224573.1, WP_001299507.1, WP_000002907.1, BN16_RS01940